Folate biosynthesis in Yarrowia lipolytica
Subsystem of v4.1.2 (Halion1/dFBA-Y.lipo), a genome-scale metabolic model of Yarrowia lipolytica. It holds 12 reactions and 8 genes.

- chorismate + L-glutamine → 4-amino-4-deoxychorismate + L-glutamate in the cytoplasm. 4-amino-4-deoxychorismate synthase (EC 2.6.1.85), encoded by YALI0A05379g. Reaction included due to orthology with S. cerevisiae gene, added by getModelFromHomology
- 7,8-dihydropteroate + ATP + L-glutamate → ADP + dihydrofolic acid + H+ + phosphate in the cytoplasm. dihydrofolate synthase (EC 6.3.2.12), encoded by YALI0A10032g. PMID 11731153. Reaction included due to orthology with S. cerevisiae gene, added by getModelFromHomology
- dihydrofolic acid + H+ + NADPH → NADP(+) + THF in the cytoplasm. dihydrofolate reductase (EC 1.5.1.3), encoded by YALI0C12771g. Reaction included due to orthology with S. cerevisiae gene, added by getModelFromHomology
- ATP + L-glutamate + THF ⇌ 5,6,7,8-tetrahydrofolyl-L-glutamic acid + ADP + H+ + phosphate in the cytoplasm. tetrahydrofolate:L-glutamate gamma-ligase (ADP-forming) (EC 6.3.2.17), encoded by YALI0A10032g or YALI0E24497g. PMID 10799479, 21190580.
- dihydrofolic acid + H+ + NADPH → NADP(+) + THF in the mitochondrion. dihydrofolate reductase (EC 1.5.1.3), encoded by YALI0C12771g. Reaction included due to orthology with S. cerevisiae gene, added by getModelFromHomology
- 7,8-dihydroneopterin → 2-amino-6-(hydroxymethyl)-7,8-dihydropteridin-4-ol + glycolaldehyde in the mitochondrion. dihydroneopterin aldolase (EC 2.5.1.15, 2.7.6.3, 4.1.2.25), encoded by YALI0A02541g. Reaction included due to orthology with S. cerevisiae gene, added by getModelFromHomology
- 2-amino-6-(hydroxymethyl)-7,8-dihydropteridin-4-ol + ATP → (2-amino-4-hydroxy-7,8-dihydropteridin-6-yl)methyl trihydrogen diphosphate + AMP + H+ in the mitochondrion. 2-amino-4-hydroxy-6-hydroxymethyldihydropteridine diphosphokinase (EC 2.5.1.15, 2.7.6.3, 4.1.2.25), encoded by YALI0A02541g. Reaction included due to orthology with S. cerevisiae gene, added by getModelFromHomology
- (2-amino-4-hydroxy-7,8-dihydropteridin-6-yl)methyl trihydrogen diphosphate + 4-aminobenzoate → 7,8-dihydropteroate + diphosphate in the mitochondrion. dihydropteroate synthase (EC 2.5.1.15, 2.7.6.3, 4.1.2.25), encoded by YALI0A02541g. Reaction included due to orthology with S. cerevisiae gene, added by getModelFromHomology
- 2-amino-6-(hydroxymethyl)-7,8-dihydropteridin-4-ol + 4-aminobenzoate → 7,8-dihydropteroate + H2O in the mitochondrion. dihydropteroate synthase (EC 2.5.1.15, 2.7.6.3, 4.1.2.25), encoded by YALI0A02541g. Reaction included due to orthology with S. cerevisiae gene, added by getModelFromHomology
- GTP + H2O → 7,8-dihydroneopterin 3'-triphosphate + formate + H+ in the cytoplasm. GTP cyclohydrolase I (EC 3.5.4.16), encoded by YALI0A10310g. Reaction included due to orthology and bidirectional BLAST with S. cerevisiae gene, added by getModelFromHomology
- 7,8-dihydroneopterin 3'-triphosphate + 3 H2O → 7,8-dihydroneopterin + 2 H+ + 3 phosphate in the cytoplasm. alkaline phosphatase (dihydroneopterin) (EC 3.1.3.1, 3.1.3.54, 3.1.7.6), encoded by YALI0F16709g. Reaction included due to orthology and bidirectional BLAST with S. cerevisiae gene, added by getModelFromHomology
- GTP + 3 H2O → 2,5-diamino-4-hydroxy-6-(5-phosphoribosylamino)pyrimidine + diphosphate + formate + 2 H+ in the cytoplasm. GTP cyclohydrolase II (EC 3.5.4.25), encoded by YALI0E02288g. Reaction included due to orthology and bidirectional BLAST with S. cerevisiae gene, added by getModelFromHomology

Genes: YALI0A02541g, YALI0A05379g, YALI0F16709g, YALI0C12771g, YALI0A10032g, YALI0A10310g, YALI0E02288g, YALI0E24497g